AGORA 1.03 Lactobacillus casei ATCC 334: Glycerophospholipid metabolism
Organism: Lactobacillus casei ATCC 334
101 reactions and 18 genes.

1. 14-methyl-hexa-decanoyl-ACP[acyl-carrier-protein] transferase
   14-methyl-hexa-decanoyl-ACP + CoA <-> acyl carrier protein + fa12coa,Anteiso-C17:0 CoA Anteisoheptadecanoyl-CoA  (cytosol)
   Genes: 321967.8.peg.2063

2. 2-methylbutanoyl-CoA[acyl-carrier-protein] transferase
   2-methylbutanoyl-CoA(4-) + acyl carrier protein <-> 2-methylbutanoyl-ACP,2-methylbutyryl-ACP + CoA  (cytosol)
   Genes: 321967.8.peg.2063

3. 12-methyl-tetra-decanoyl-ACP[acyl-carrier-protein] transferase
   12-methyl-tetra-decanoyl-ACP + CoA <-> acyl carrier protein + fa4coa,Anteiso-C15:0 CoA Anteisopentadecanoyl-CoA  (cytosol)
   Genes: 321967.8.peg.2063

4. 2-methylpropionyl-CoA[acyl-carrier-protein] transferase
   acyl carrier protein + isobutyryl-CoA(4-) <-> 2-methylpropionyl-ACP,isobutyryl-ACP + CoA  (cytosol)
   Genes: 321967.8.peg.2063

5. 14-methyl-pentadecanoyl-ACP[acyl-carrier-protein] transferase
   14-methyl-pentadecanoyl-ACP + CoA <-> acyl carrier protein + fa6coa,Iso-C16:0 CoA Isohexadecanoyl-CoA  (cytosol)
   Genes: 321967.8.peg.2063

6. 15-methyl-hexa-decanoyl-ACP[acyl-carrier-protein] transferase
   15-methyl-hexa-decanoyl-ACP + CoA <-> acyl carrier protein + fa11coa, Iso-C17:0 CoA Isoheptadecanoyl-CoA  (cytosol)
   Genes: 321967.8.peg.2063

7. 13-methyl-tetra-decanoyl-ACP[acyl-carrier-protein] transferase
   13-methyl-tetra-decanoyl-ACP + CoA <-> acyl carrier protein + fa3coa,Iso-C15:0 CoA Isopentadecanoyl-CoA  (cytosol)
   Genes: 321967.8.peg.2063

8. 12-methyl-tridecanoyl-ACP[acyl-carrier-protein] transferase
   12-methyl-tridecanoyl-ACP + CoA <-> acyl carrier protein + fa1coa,Iso-C14:0 CoA Isotetradecanoyl-CoA  (cytosol)
   Genes: 321967.8.peg.2063

9. 3-methylbutanoyl-CoA[acyl-carrier-protein] transferase
   acyl carrier protein + Isovaleryl-CoA <-> 3-methylbutanoyl-ACP,isovaleryl-ACP + CoA  (cytosol)
   Genes: 321967.8.peg.2063

10. hexadecanoyl-ACP[acyl-carrier-protein] transferase
   CoA + Palmitoyl-ACP (n-C16:0ACP) <-> acyl carrier protein + Palmitoyl-CoA (n-C16:0CoA)  (cytosol)
   Genes: 321967.8.peg.2063

11. stearyl-ACP[acyl-carrier-protein] transferase
   CoA + Octadecanoyl-ACP (n-C18:0ACP) <-> acyl carrier protein + Stearoyl-CoA (n-C18:0CoA)  (cytosol)
   Genes: 321967.8.peg.2063

12. tetradecanoyl-ACP[acyl-carrier-protein] transferase
   CoA + Myristoyl-ACP (n-C14:0ACP) <-> acyl carrier protein + Tetradecanoyl-CoA (n-C14:0CoA)  (cytosol)
   Genes: 321967.8.peg.2063

13. myristoyl-1-acylglycerol-3-phosphate O-acyltransferase
   1-tetradecanoyl-sn-glycerol 3-phosphate + Tetradecanoyl-CoA (n-C14:0CoA) -> CoA + 1,2-ditetradecanoyl-sn-glycerol 3-phosphate  (cytosol)
   Genes: 321967.8.peg.1555

14. CDP-diacylglycerol synthetase (n-C14:0), EC 2.7.7.41
   CTP + H+ + 1,2-ditetradecanoyl-sn-glycerol 3-phosphate -> CDP-1,2-ditetradecanoylglycerol + Diphosphate  (cytosol)
   Genes: 321967.8.peg.1546

15. Phosphatidylglycerol synthase (n-C14:0)
   CDP-1,2-ditetradecanoylglycerol + Glycerol 3-phosphate -> CMP + H+ + Phosphatidylglycerophosphate (ditetradecanoyl, n-C14:0)  (cytosol)
   Genes: 321967.8.peg.881

16. stearoyl-1-acylglycerol-3-phosphate O-acyltransferase
   1-octadecanoyl-sn-glycerol 3-phosphate + Stearoyl-CoA (n-C18:0CoA) -> CoA + 1,2-dioctadecanoyl-sn-glycerol 3-phosphate  (cytosol)
   Genes: 321967.8.peg.1555

17. CDP-diacylglycerol synthetase (n-C18:0), EC 2.7.7.41
   CTP + H+ + 1,2-dioctadecanoyl-sn-glycerol 3-phosphate -> CDP-1,2-dioctadecanoylglycerol + Diphosphate  (cytosol)
   Genes: 321967.8.peg.1546

18. Phosphatidylglycerol synthase (n-C18:0), EC 2.7.8.5
   CDP-1,2-dioctadecanoylglycerol + Glycerol 3-phosphate -> CMP + H+ + Phosphatidylglycerophosphate (dioctadecanoyl, n-C18:0)  (cytosol)
   Genes: 321967.8.peg.881

19. palmitoyl-1-acylglycerol-3-phosphate O-acyltransferase
   1-hexadecanoyl-sn-glycerol 3-phosphate + Palmitoyl-CoA (n-C16:0CoA) -> CoA + 1,2-dihexadecanoyl-sn-glycerol 3-phosphate  (cytosol)
   Genes: 321967.8.peg.1555

20. CDP-diacylglycerol synthetase (n-C16:0), EC 2.7.7.41
   CTP + H+ + 1,2-dihexadecanoyl-sn-glycerol 3-phosphate -> CDP-1,2-dihexadecanoylglycerol + Diphosphate  (cytosol)
   Genes: 321967.8.peg.1546

21. Phosphatidylglycerol synthase (n-C16:0), EC 2.7.8.5
   CDP-1,2-dihexadecanoylglycerol + Glycerol 3-phosphate -> CMP + H+ + Phosphatidylglycerophosphate (dihexadecanoyl, n-C16:0)  (cytosol)
   Genes: 321967.8.peg.881

22. isotetradecanoyl-1-acylglycerol-3-phosphate O-acyltransferase
   1-isotetradecanoyl-sn-glycerol 3-phosphate (12-methyl-tridecanoyl, iso-C14) + fa1coa,Iso-C14:0 CoA Isotetradecanoyl-CoA -> CoA + H+ + 1,2-diisotetradecanoyl-sn-glycerol 3-phosphate (12-methyl-tridecanoyl, iso-C14)  (cytosol)
   Genes: 321967.8.peg.1555

23. isotetradecanoyl-phosphatidate cytidylyltransferase
   CTP + H+ + 1,2-diisotetradecanoyl-sn-glycerol 3-phosphate (12-methyl-tridecanoyl, iso-C14) -> CDP-1,2-diisotetradecanoylglycerol (12-methyl-tridecanoyl, iso-C14) + Diphosphate  (cytosol)
   Genes: 321967.8.peg.1546

24. isotetradecanoyl-CDPdiacylglycerolsn-glycerol-3-phosphate 3-phosphatidyltransferase
   CDP-1,2-diisotetradecanoylglycerol (12-methyl-tridecanoyl, iso-C14) + Glycerol 3-phosphate -> CMP + H+ + Phosphatidylglycerophosphate (12-methyltridecanoyl, iso-C14)  (cytosol)
   Genes: 321967.8.peg.881

25. isotetradecanoyl-glycerol-3-phosphate O-acyltransferase
   Glycerol 3-phosphate + H+ + fa1coa,Iso-C14:0 CoA Isotetradecanoyl-CoA -> 1-isotetradecanoyl-sn-glycerol 3-phosphate (12-methyl-tridecanoyl, iso-C14) + CoA  (cytosol)
   Genes: 321967.8.peg.1364 and 321967.8.peg.1581

26. isopentadecanoyl-1-acylglycerol-3-phosphate O-acyltransferase
   1-isopentadecanoyl-sn-glycerol 3-phosphate (13-methyl-tetradecanoyl, iso-C15) + fa3coa,Iso-C15:0 CoA Isopentadecanoyl-CoA -> CoA + H+ + 1,2-diisopentadecanoyl-sn-glycerol 3-phosphate (13-methyl-tetradecanoyl, iso-C15)  (cytosol)
   Genes: 321967.8.peg.1555

27. isopentadecanoyl-phosphatidate cytidylyltransferase
   CTP + H+ + 1,2-diisopentadecanoyl-sn-glycerol 3-phosphate (13-methyl-tetradecanoyl, iso-C15) -> CDP-1,2-diisopentadecanoylglycerol (13-methyl-tetradecanoyl, iso-C15) + Diphosphate  (cytosol)
   Genes: 321967.8.peg.1546

28. isopentadecanoyl-CDPdiacylglycerolsn-glycerol-3-phosphate 3-phosphatidyltransferase
   CDP-1,2-diisopentadecanoylglycerol (13-methyl-tetradecanoyl, iso-C15) + Glycerol 3-phosphate -> CMP + H+ + Phosphatidylglycerophosphate (13-methyltetradecanoyl, iso-C15)  (cytosol)
   Genes: 321967.8.peg.881

29. isopentadecanoyl-glycerol-3-phosphate O-acyltransferase
   Glycerol 3-phosphate + H+ + fa3coa,Iso-C15:0 CoA Isopentadecanoyl-CoA -> 1-isopentadecanoyl-sn-glycerol 3-phosphate (13-methyl-tetradecanoyl, iso-C15) + CoA  (cytosol)
   Genes: 321967.8.peg.1364 and 321967.8.peg.1581

30. isoheptadecanoyl-1-acylglycerol-3-phosphate O-acyltransferase
   1-isoheptadecanoyl-sn-glycerol 3-phosphate (15-methyl-hexadecanoyl, iso-C17) + fa11coa, Iso-C17:0 CoA Isoheptadecanoyl-CoA -> CoA + 1,2-diisoheptadecanoyl-sn-glycerol 3-phosphate (15-methyl-hexadecanoyl, iso-C17)  (cytosol)
   Genes: 321967.8.peg.1555

31. isoheptadecanoyl-phosphatidate cytidylyltransferase
   CTP + H+ + 1,2-diisoheptadecanoyl-sn-glycerol 3-phosphate (15-methyl-hexadecanoyl, iso-C17) -> CDP-1,2-diisoheptadecanoylglycerol (15-methyl-hexadecanoyl, iso-C17) + Diphosphate  (cytosol)
   Genes: 321967.8.peg.1546

32. isoheptadecanoyl-CDPdiacylglycerolsn-glycerol-3-phosphate 3-phosphatidyltransferase
   CDP-1,2-diisoheptadecanoylglycerol (15-methyl-hexadecanoyl, iso-C17) + Glycerol 3-phosphate -> CMP + H+ + Phosphatidylglycerophosphate (15-methyl-hexadecanoyl, iso-C17)  (cytosol)
   Genes: 321967.8.peg.881

33. isoheptadecanoyl-glycerol-3-phosphate O-acyltransferase
   Glycerol 3-phosphate + fa11coa, Iso-C17:0 CoA Isoheptadecanoyl-CoA -> 1-isoheptadecanoyl-sn-glycerol 3-phosphate (15-methyl-hexadecanoyl, iso-C17) + CoA  (cytosol)
   Genes: 321967.8.peg.1364 and 321967.8.peg.1581

34. isohexadecanoyl-1-acylglycerol-3-phosphate O-acyltransferase
   1-isohexadecanoyl-sn-glycerol 3-phosphate (14-methyl-pentadecanoyl, iso-C16) + fa6coa,Iso-C16:0 CoA Isohexadecanoyl-CoA -> CoA + H+ + 1,2-diisohexadecanoyl-sn-glycerol 3-phosphate (14-methyl-pentadecanoyl, iso-C16)  (cytosol)
   Genes: 321967.8.peg.1555

35. isohexadecanoyl-phosphatidate cytidylyltransferase
   CTP + H+ + 1,2-diisohexadecanoyl-sn-glycerol 3-phosphate (14-methyl-pentadecanoyl, iso-C16) -> CDP-1,2-diisohexadecanoylglycerol (14-methyl-pentadecanoyl, iso-C16) + Diphosphate  (cytosol)
   Genes: 321967.8.peg.1546

36. isohexadecanoyl-CDPdiacylglycerolsn-glycerol-3-phosphate 3-phosphatidyltransferase
   CDP-1,2-diisohexadecanoylglycerol (14-methyl-pentadecanoyl, iso-C16) + Glycerol 3-phosphate -> CMP + H+ + Phosphatidylglycerophosphate (14-methylpentadecanoyl, iso-C16)  (cytosol)
   Genes: 321967.8.peg.881

37. isohexadecanoyl-glycerol-3-phosphate O-acyltransferase
   Glycerol 3-phosphate + H+ + fa6coa,Iso-C16:0 CoA Isohexadecanoyl-CoA -> 1-isohexadecanoyl-sn-glycerol 3-phosphate (14-methyl-pentadecanoyl, iso-C16) + CoA  (cytosol)
   Genes: 321967.8.peg.1364 and 321967.8.peg.1581

38. anteisopentadecanoyl-1-acylglycerol-3-phosphate O-acyltransferase
   1-anteisopentadecanoyl-sn-glycerol 3-phosphate (12-methyl-tetradecanoyl, anteiso-C15) + fa4coa,Anteiso-C15:0 CoA Anteisopentadecanoyl-CoA -> CoA + H+ + 1,2-dianteisopentadecanoyl-sn-glycerol 3-phosphate (12-methyl-tetradecanoyl, anteiso-C15)  (cytosol)
   Genes: 321967.8.peg.1555

39. anteisopentadecanoyl-phosphatidate cytidylyltransferase
   CTP + H+ + 1,2-dianteisopentadecanoyl-sn-glycerol 3-phosphate (12-methyl-tetradecanoyl, anteiso-C15) -> CDP-1,2-dianteisopentadecanoylglycerol (12-methyl-tetradecanoyl, anteiso-C15) + Diphosphate  (cytosol)
   Genes: 321967.8.peg.1546

40. anteisopentadecanoyl-CDPdiacylglycerolsn-glycerol-3-phosphate 3-phosphatidyltransferase
   CDP-1,2-dianteisopentadecanoylglycerol (12-methyl-tetradecanoyl, anteiso-C15) + Glycerol 3-phosphate -> CMP + H+ + Phosphatidylglycerophosphate (12-methyl-tetradecanoyl, anteiso-C15)  (cytosol)
   Genes: 321967.8.peg.881

41. anteisopentadecanoyl-glycerol-3-phosphate O-acyltransferase
   fa4coa,Anteiso-C15:0 CoA Anteisopentadecanoyl-CoA + Glycerol 3-phosphate + H+ -> 1-anteisopentadecanoyl-sn-glycerol 3-phosphate (12-methyl-tetradecanoyl, anteiso-C15) + CoA  (cytosol)
   Genes: 321967.8.peg.1364 and 321967.8.peg.1581

42. anteisoheptadecanoyl-1-acylglycerol-3-phosphate O-acyltransferase
   1-anteisoheptadecanoyl-sn-glycerol 3-phosphate (14-methyl-hexadecanoyl, anteiso-C17) + fa12coa,Anteiso-C17:0 CoA Anteisoheptadecanoyl-CoA -> CoA + 1,2-dianteisoheptadecanoyl-sn-glycerol 3-phosphate (14-methyl-hexadecanoyl, anteiso-C17)  (cytosol)
   Genes: 321967.8.peg.1555

43. anteisoheptadecanoyl-phosphatidate cytidylyltransferase
   CTP + H+ + 1,2-dianteisoheptadecanoyl-sn-glycerol 3-phosphate (14-methyl-hexadecanoyl, anteiso-C17) -> CDP-1,2-dianteisoheptadecanoylglycerol (14-methyl-hexadecanoyl, anteiso-C17) + Diphosphate  (cytosol)
   Genes: 321967.8.peg.1546

44. anteisoheptadecanoyl-CDPdiacylglycerolsn-glycerol-3-phosphate 3-phosphatidyltransferase
   CDP-1,2-dianteisoheptadecanoylglycerol (14-methyl-hexadecanoyl, anteiso-C17) + Glycerol 3-phosphate -> CMP + H+ + Phosphatidylglycerophosphate (14-methyl-hexadecanoyl, anteiso-C17)  (cytosol)
   Genes: 321967.8.peg.881

45. anteisoheptadecanoyl-glycerol-3-phosphate O-acyltransferase
   fa12coa,Anteiso-C17:0 CoA Anteisoheptadecanoyl-CoA + Glycerol 3-phosphate -> 1-anteisoheptadecanoyl-sn-glycerol 3-phosphate (14-methyl-hexadecanoyl, anteiso-C17) + CoA  (cytosol)
   Genes: 321967.8.peg.1364 and 321967.8.peg.1581

46. apolipoprotein N acyl transferase
   Acetyl-CoA + H2O + 2,3,4,5-Tetrahydrodipicolinate <-> N Acetyl L 2 amino 6 oxopimelate + CoA  (cytosol)
   Genes: 321967.8.peg.108

47. myristoyl-cardiolipin synthase
   2 Phosphatidylglycerol (ditetradecanoyl, n-C14:0) <-> cardiolipin (tetratetradecanoyl, n-C14:0) + Glycerol  (cytosol)
   Genes: 321967.8.peg.1220 or 321967.8.peg.1424

48. palmitoyl-cardiolipin synthase
   2 Phosphatidylglycerol (dihexadecanoyl, n-C16:0) <-> cardiolipin (tetrahexadecanoyl, n-C16:0) + Glycerol  (cytosol)
   Genes: 321967.8.peg.1220 or 321967.8.peg.1424

49. stearoyl-cardiolipin synthase
   2 Phosphatidylglycerol (dioctadecanoyl, n-C18:0) <-> cardiolipin (tetraoctadecanoyl, n-C18:0) + Glycerol  (cytosol)
   Genes: 321967.8.peg.1220 or 321967.8.peg.1424

50. anteisopentadecanoyl-cardiolipin synthase
   2 Phosphatidylglycerol (12-methyl-tetradecanoyl, anteiso-C15) <-> cardiolipin (12-methyl-tetradecanoyl, anteiso-C15) + Glycerol  (cytosol)
   Genes: 321967.8.peg.1220 or 321967.8.peg.1424

51. anteisoheptadecanoyl-cardiolipin synthase
   2 Phosphatidylglycerol (14-methyl-hexadecanoyl, anteiso-C17) <-> cardiolipin (14-methyl-hexadecanoyl, anteiso-C17) + Glycerol  (cytosol)
   Genes: 321967.8.peg.1220 or 321967.8.peg.1424

52. isotetradecanoyl-cardiolipin synthase
   2 Phosphatidylglycerol (12-methyltridecanoyl, iso-C14) <-> cardiolipin (12-methyl-tridecanoyl, iso-C14) + Glycerol  (cytosol)
   Genes: 321967.8.peg.1220 or 321967.8.peg.1424

53. isopentadecanoyl-cardiolipin synthase
   2 Phosphatidylglycerol (13-methyltetradecanoyl, iso-C15) <-> cardiolipin (13-methyl-tetradecanoyl, iso-C15) + Glycerol  (cytosol)
   Genes: 321967.8.peg.1220 or 321967.8.peg.1424

54. isohexadecanoyl-cardiolipin synthase
   2 Phosphatidylglycerol (14-methylpentadecanoyl, iso-C16) <-> cardiolipin (14-methyl-pentadecanoyl, iso-C16) + Glycerol  (cytosol)
   Genes: 321967.8.peg.1220 or 321967.8.peg.1424

55. isoheptadecanoyl-cardiolipin synthase
   2 Phosphatidylglycerol (15-methyl-hexadecanoyl, iso-C17) <-> cardiolipin (15-methyl-hexadecanoyl, iso-C17) + Glycerol  (cytosol)
   Genes: 321967.8.peg.1220 or 321967.8.peg.1424

56. Glycerol dehydrogenase, EC 1.1.1.6
   Glycerol + NAD+ -> glycerone + H+ + NADH  (cytosol)
   Genes: 321967.8.peg.2830

57. Glycerol Kinase, EC 2.7.1.30
   ATP + Glycerol -> ADP + Glycerol 3-phosphate + H+  (cytosol)
   Genes: 321967.8.peg.2581 or 321967.8.peg.655

58. glycerol-3-phosphate acyltransferase (C12:0), EC 2.3.1.15
   Dodecanoyl-ACP (n-C12:0ACP) + Glycerol 3-phosphate -> 1-acyl-sn-glycerol 3-phosphate(2-) + acyl carrier protein  (cytosol)
   Genes: 321967.8.peg.1364 and 321967.8.peg.1581

59. 1-tetradecanoyl-sn-glycerol 3-phosphate O-acyltransferase (n-C12:0), EC 2.3.1.51
   1-acyl-sn-glycerol 3-phosphate(2-) + Dodecanoyl-ACP (n-C12:0ACP) -> acyl carrier protein + 1,2-didodecanoyl-sn-glycerol 3-phosphate  (cytosol)
   Genes: 321967.8.peg.1555

60. CDP-diacylglycerol synthetase (n-C12:0), EC 2.7.7.41
   CTP + H+ + 1,2-didodecanoyl-sn-glycerol 3-phosphate -> CDP-1,2-didodecanoylglycerol + Diphosphate  (cytosol)
   Genes: 321967.8.peg.1546

61. Phosphatidylglycerol synthase (n-C12:0), EC 2.7.8.5
   CDP-1,2-didodecanoylglycerol + Glycerol 3-phosphate -> CMP + H+ + Phosphatidylglycerophosphate (didodecanoyl, n-C12:0)  (cytosol)
   Genes: 321967.8.peg.881

62. glycerol-3-phosphate acyltransferase (C14:0), EC 2.3.1.15
   Glycerol 3-phosphate + Myristoyl-ACP (n-C14:0ACP) -> 1-tetradecanoyl-sn-glycerol 3-phosphate + acyl carrier protein  (cytosol)
   Genes: 321967.8.peg.1364 and 321967.8.peg.1581

63. 1-tetradecanoyl-sn-glycerol 3-phosphate O-acyltransferase (n-C14:0), EC 2.3.1.51
   1-tetradecanoyl-sn-glycerol 3-phosphate + Myristoyl-ACP (n-C14:0ACP) -> acyl carrier protein + 1,2-ditetradecanoyl-sn-glycerol 3-phosphate  (cytosol)
   Genes: 321967.8.peg.1555

64. glycerol-3-phosphate acyltransferase (C14:1), EC 2.3.1.15
   Glycerol 3-phosphate + cis-tetradec-7-enoyl-[acyl-carrier protein] (n-C14:1) -> 1-tetradec-7-enoyl-sn-glycerol 3-phosphate + acyl carrier protein  (cytosol)
   Genes: 321967.8.peg.1364 and 321967.8.peg.1581

65. 1-tetradec-7-enoyl-sn-glycerol 3-phosphate O-acyltransferase (n-C14:1), EC 2.3.1.51
   1-tetradec-7-enoyl-sn-glycerol 3-phosphate + cis-tetradec-7-enoyl-[acyl-carrier protein] (n-C14:1) -> acyl carrier protein + 1,2-ditetradec-7-enoyl-sn-glycerol 3-phosphate  (cytosol)
   Genes: 321967.8.peg.1555

66. CDP-diacylglycerol synthetase (n-C14:1), EC 2.7.7.41
   CTP + H+ + 1,2-ditetradec-7-enoyl-sn-glycerol 3-phosphate -> CDP-1,2-ditetradec-7-enoylglycerol + Diphosphate  (cytosol)
   Genes: 321967.8.peg.1546

67. Phosphatidylglycerol synthase (n-C14:1)
   CDP-1,2-ditetradec-7-enoylglycerol + Glycerol 3-phosphate -> CMP + H+ + Phosphatidylglycerophosphate (ditetradec-7-enoyl, n-C14:1)  (cytosol)
   Genes: 321967.8.peg.881

68. glycerol-3-phosphate acyltransferase (C16:0), EC 2.3.1.15
   Glycerol 3-phosphate + Palmitoyl-ACP (n-C16:0ACP) -> 1-hexadecanoyl-sn-glycerol 3-phosphate + acyl carrier protein  (cytosol)
   Genes: 321967.8.peg.1364 and 321967.8.peg.1581

69. 1-hexadecanoyl-sn-glycerol 3-phosphate O-acyltransferase (n-C16:0), EC 2.3.1.51
   1-hexadecanoyl-sn-glycerol 3-phosphate + Palmitoyl-ACP (n-C16:0ACP) -> acyl carrier protein + 1,2-dihexadecanoyl-sn-glycerol 3-phosphate  (cytosol)
   Genes: 321967.8.peg.1555

70. glycerol-3-phosphate acyltransferase (C16:1), EC 2.3.1.15
   Glycerol 3-phosphate + cis-hexadec-9-enoyl-[acyl-carrier protein] (n-C16:1) -> 1-hexadec-9-enoyl-sn-glycerol 3-phosphate + acyl carrier protein  (cytosol)
   Genes: 321967.8.peg.1364 and 321967.8.peg.1581

71. 1-hexadec-7-enoyl-sn-glycerol 3-phosphate O-acyltransferase (n-C16:1), EC 2.3.1.51
   1-hexadec-9-enoyl-sn-glycerol 3-phosphate + cis-hexadec-9-enoyl-[acyl-carrier protein] (n-C16:1) -> acyl carrier protein + 1,2-dihexadec-9-enoyl-sn-glycerol 3-phosphate  (cytosol)
   Genes: 321967.8.peg.1555

72. CDP-diacylglycerol synthetase (n-C16:1), EC 2.7.7.41
   CTP + H+ + 1,2-dihexadec-9-enoyl-sn-glycerol 3-phosphate -> CDP-1,2-dihexadec-9-enoylglycerol + Diphosphate  (cytosol)
   Genes: 321967.8.peg.1546

73. Phosphatidylglycerol synthase (n-C16:1), EC 2.7.8.5
   CDP-1,2-dihexadec-9-enoylglycerol + Glycerol 3-phosphate -> CMP + H+ + Phosphatidylglycerophosphate (dihexadec-9-enoyl, n-C16:1)  (cytosol)
   Genes: 321967.8.peg.881

74. glycerol-3-phosphate acyltransferase (C18:0), EC 2.3.1.15
   Glycerol 3-phosphate + Octadecanoyl-ACP (n-C18:0ACP) -> 1-octadecanoyl-sn-glycerol 3-phosphate + acyl carrier protein  (cytosol)
   Genes: 321967.8.peg.1364 and 321967.8.peg.1581

75. 1-octadecanoyl-sn-glycerol 3-phosphate O-acyltransferase (n-C18:0), EC 2.3.1.51
   1-octadecanoyl-sn-glycerol 3-phosphate + Octadecanoyl-ACP (n-C18:0ACP) -> acyl carrier protein + 1,2-dioctadecanoyl-sn-glycerol 3-phosphate  (cytosol)
   Genes: 321967.8.peg.1555

76. glycerol-3-phosphate acyltransferase (C18:1), EC 2.3.1.15
   Glycerol 3-phosphate + cis-octadec-11-enoyl-[acyl-carrier protein] (n-C18:1) -> 1-octadec-11-enoyl-sn-glycerol 3-phosphate + acyl carrier protein  (cytosol)
   Genes: 321967.8.peg.1364 and 321967.8.peg.1581

77. 1-octadec-7-enoyl-sn-glycerol 3-phosphate O-acyltransferase (n-C18:1), EC 2.3.1.51
   1-octadec-11-enoyl-sn-glycerol 3-phosphate + cis-octadec-11-enoyl-[acyl-carrier protein] (n-C18:1) -> acyl carrier protein + 1,2-dioctadec-11-enoyl-sn-glycerol 3-phosphate  (cytosol)
   Genes: 321967.8.peg.1555

78. CDP-diacylglycerol synthetase (n-C18:1), EC 2.7.7.41
   CTP + H+ + 1,2-dioctadec-11-enoyl-sn-glycerol 3-phosphate -> CDP-1,2-dioctadec-11-enoylglycerol + Diphosphate  (cytosol)
   Genes: 321967.8.peg.1546

79. Phosphatidylglycerol synthase (n-C18:1), EC 2.7.8.5
   CDP-1,2-dioctadec-11-enoylglycerol + Glycerol 3-phosphate -> CMP + H+ + Phosphatidylglycerophosphate (dioctadec-11-enoyl, n-C18:1)  (cytosol)
   Genes: 321967.8.peg.881

80. Glycerol-3-Phosphate Dehydrogenase (NAD), EC 1.1.1.8, 1.1.1.94
   Glycerol 3-phosphate + NAD+ <-> Dihydroxyacetone phosphate + H+ + NADH  (cytosol)
   Genes: 321967.8.peg.906

81. glycerol-3-phosphate dehydrogenase (NADP), EC 1.1.1.94
   Glycerol 3-phosphate + NADP+ <-> Dihydroxyacetone phosphate + H+ + NADPH  (cytosol)
   Genes: 321967.8.peg.906

82. glycerol 3 phosphate dehydrogenase FAD
   FAD + Glycerol 3-phosphate <-> Dihydroxyacetone phosphate + FADH2  (cytosol)
   Genes: 321967.8.peg.654

83. glycerol-3-phosphate dehydrogenase (ubiquinone-8)
   Glycerol 3-phosphate + Ubiquinone-8 -> Dihydroxyacetone phosphate + Ubiquinol-8  (cytosol)
   Genes: 321967.8.peg.654

84. glycerol-3-phosphate dehydrogenase (menaquinone-8)
   Glycerol 3-phosphate + Menaquinone 8 -> Dihydroxyacetone phosphate + Menaquinol 8  (cytosol)
   Genes: 321967.8.peg.654

85. glycerol-3-phosphate dehydrogenase (demethylmenaquinone-8), EC 1.1.99.5
   2-Demethylmenaquinone 8 + Glycerol 3-phosphate -> 2-Demethylmenaquinol 8 + Dihydroxyacetone phosphate  (cytosol)
   Genes: 321967.8.peg.654

86. diacylglycerol kinase (n-C12:0)
   1,2-Diacyl-sn-glycerol (didodecanoyl, n-C12:0) + ATP -> ADP + H+ + 1,2-didodecanoyl-sn-glycerol 3-phosphate  (cytosol)
   Genes: 321967.8.peg.1481

87. diacylglycerol kinase (n-C14:0)
   1,2-Diacyl-sn-glycerol (ditetradecanoyl, n-C14:0) + ATP -> ADP + H+ + 1,2-ditetradecanoyl-sn-glycerol 3-phosphate  (cytosol)
   Genes: 321967.8.peg.1481

88. diacylglycerol kinase (n-C14:1)
   1,2-Diacyl-sn-glycerol (ditetradec-7-enoyl, n-C14:1) + ATP -> ADP + H+ + 1,2-ditetradec-7-enoyl-sn-glycerol 3-phosphate  (cytosol)
   Genes: 321967.8.peg.1481

89. diacylglycerol kinase (n-C16:0), EC 2.7.1.107
   1,2-Diacyl-sn-glycerol (dihexadecanoyl, n-C16:0) + ATP -> ADP + H+ + 1,2-dihexadecanoyl-sn-glycerol 3-phosphate  (cytosol)
   Genes: 321967.8.peg.1481

90. diacylglycerol kinase (n-C16:1)
   1,2-Diacyl-sn-glycerol (dihexadec-9-enoyl, n-C16:1) + ATP -> ADP + H+ + 1,2-dihexadec-9-enoyl-sn-glycerol 3-phosphate  (cytosol)
   Genes: 321967.8.peg.1481

91. diacylglycerol kinase (n-C18:0)
   1,2-Diacyl-sn-glycerol (dioctadecanoyl, n-C18:0) + ATP -> ADP + H+ + 1,2-dioctadecanoyl-sn-glycerol 3-phosphate  (cytosol)
   Genes: 321967.8.peg.1481

92. diacylglycerol kinase (n-C18:1)
   1,2-Diacyl-sn-glycerol (dioctadec-11-enoyl, n-C18:1) + ATP -> ADP + H+ + 1,2-dioctadec-11-enoyl-sn-glycerol 3-phosphate  (cytosol)
   Genes: 321967.8.peg.1481

93. Glycerophosphodiester Phosphodiesterase (Glycerophosphocholine), EC 3.1.4.2, 3.1.4.46
   sn-Glycero-3-phosphocholine + H2O -> Choline + Glycerol 3-phosphate + H+  (cytosol)
   Genes: 321967.8.peg.1702 or 321967.8.peg.2690 or 321967.8.peg.806

94. Glycerophosphodiester phosphodiesterase (Glycerophosphoethanolamine), EC 3.1.4.2, 3.1.4.46
   sn-Glycero-3-phosphoethanolamine + H2O -> Ethanolamine + Glycerol 3-phosphate + H+  (cytosol)
   Genes: 321967.8.peg.1702 or 321967.8.peg.2690 or 321967.8.peg.806

95. Glycerophosphodiester phosphodiesterase (Glycerophosphoglycerol), EC 3.1.4.46
   Glycerophosphoglycerol + H2O -> Glycerol 3-phosphate + Glycerol + H+  (cytosol)
   Genes: 321967.8.peg.1702 or 321967.8.peg.2690 or 321967.8.peg.806

96. anteisoheptadecanoyl-Diacylglycerol kinase
   1,2-Dianteisoheptadecanoyl-sn-glycerol + ATP -> ADP + H+ + 1,2-dianteisoheptadecanoyl-sn-glycerol 3-phosphate (14-methyl-hexadecanoyl, anteiso-C17)  (cytosol)
   Genes: 321967.8.peg.1481

97. anteisopentadecanoyl-Diacylglycerol kinase
   1,2-Dianteisopentadecanoyl-sn-glycerol + ATP -> ADP + H+ + 1,2-dianteisopentadecanoyl-sn-glycerol 3-phosphate (12-methyl-tetradecanoyl, anteiso-C15)  (cytosol)
   Genes: 321967.8.peg.1481

98. isoheptadecanoyl-Diacylglycerol kinase
   1,2-Diisoheptadecanoyl-sn-glycerol + ATP -> ADP + H+ + 1,2-diisoheptadecanoyl-sn-glycerol 3-phosphate (15-methyl-hexadecanoyl, iso-C17)  (cytosol)
   Genes: 321967.8.peg.1481

99. isohexadecanoyl-Diacylglycerol kinase
   1,2-Diisohexadecanoyl-sn-glycerol + ATP -> ADP + H+ + 1,2-diisohexadecanoyl-sn-glycerol 3-phosphate (14-methyl-pentadecanoyl, iso-C16)  (cytosol)
   Genes: 321967.8.peg.1481

100. isopentadecanoyl-Diacylglycerol kinase
   1,2-Diisopentadecanoyl-sn-glycerol + ATP -> ADP + H+ + 1,2-diisopentadecanoyl-sn-glycerol 3-phosphate (13-methyl-tetradecanoyl, iso-C15)  (cytosol)
   Genes: 321967.8.peg.1481

101. isotetradecanoyl-Diacylglycerol kinase
   1,2-Diisotetradecanoyl-sn-glycerol + ATP -> ADP + H+ + 1,2-diisotetradecanoyl-sn-glycerol 3-phosphate (12-methyl-tridecanoyl, iso-C14)  (cytosol)
   Genes: 321967.8.peg.1481

Genes: 321967.8.peg.2063, 321967.8.peg.1555, 321967.8.peg.108, 321967.8.peg.1220, 321967.8.peg.1424, 321967.8.peg.1481, 321967.8.peg.1546, 321967.8.peg.1364, 321967.8.peg.1581, 321967.8.peg.906, 321967.8.peg.654, 321967.8.peg.2830, 321967.8.peg.2581, 321967.8.peg.655, 321967.8.peg.1702, 321967.8.peg.2690, 321967.8.peg.806, 321967.8.peg.881